One subsystem of AGORA2 Staphylococcus aureus subsp aureus USA300 TCH959, a genome-scale metabolic model of Staphylococcus aureus subsp aureus USA300 TCH959, version 2.01: 21 reactions and 22 genes.

reaction | equation | compartment | EC | gene rule | PMID
aspartate kinase, irreversible | L-aspartate + ATP => 4-Phospho-L-aspartate + ADP | cytosol | - | HMPREF0776_RS04270 or HMPREF0776_RS04635 | -
aspartate-semialdehyde dehydrogenase | L-Aspartate 4-semialdehyde + NADP+ + phosphate <=> 4-Phospho-L-aspartate + H+ + NADPH | cytosol | 1.2.1.11 | HMPREF0776_RS04640 | -
choline dehydrogenase | Choline + NAD+ => betaine aldehyde + H+ + NADH | cytosol | 1.1.1.-, 1.1.1.1 | HMPREF0776_RS09550 | -
betaine-aldehyde dehydrogenase | betaine aldehyde + H2O + NAD+ => glycine betaine + 2 H+ + NADH | cytosol | 1.2.1.8 | HMPREF0776_RS09555 | -
betaine-aldehyde dehydrogenase | betaine aldehyde + H2O + NADP+ => glycine betaine + 2 H+ + NADPH | cytosol | 1.2.1.8 | HMPREF0776_RS09555 | -
glycerate dehydrogenase | H+ + 3-hydroxypyruvate + NADH <=> D-glycerate + NAD+ | cytosol | 1.1.1.29 | HMPREF0776_RS02145 or HMPREF0776_RS07965 | -
Glycerate dehydrogenase (NADP) | H+ + 3-hydroxypyruvate + NADPH <=> D-glycerate + NADP+ | cytosol | 1.1.1.79, 1.1.1.81 | HMPREF0776_RS02145 or HMPREF0776_RS07965 | -
homoserine dehydrogenase (NADH) | L-homoserine + NAD+ <=> L-Aspartate 4-semialdehyde + H+ + NADH | cytosol | 1.1.1.3 | HMPREF0776_RS04275 | -
homoserine dehydrogenase (NADPH) | L-homoserine + NADP+ <=> L-Aspartate 4-semialdehyde + H+ + NADPH | cytosol | 1.1.1.3 | HMPREF0776_RS04275 | -
homoserine kinase | ATP + L-homoserine => ADP + H+ + O-phosphonato-L-homoserine(2-) | cytosol | 2.7.1.39 | HMPREF0776_RS04285 | -
Threonine Synthase | H2O + O-phosphonato-L-homoserine(2-) => phosphate + L-threonine | cytosol | 4.2.3.1 | HMPREF0776_RS04280 | -
Threonine aldolase | L-threonine => Acetaldehyde + Glycine | cytosol | - | HMPREF0776_RS04215 | -
glycine-cleavage complex | Glycine + H+ + Lipoylprotein => S-Aminomethyldihydrolipoylprotein + CO2 | cytosol | 1.4.4.2 | HMPREF0776_RS05425 or HMPREF0776_RS05430 | -
glycine cleavage complex | S-Aminomethyldihydrolipoylprotein + 5,6,7,8-Tetrahydrofolate => Dihydrolipolprotein + 5,10-Methylenetetrahydrofolate + Ammonium | cytosol | 2.1.2.10 | HMPREF0776_RS05435 and HMPREF0776_RS01670 | -
glycine-cleavage complex | Dihydrolipolprotein + NAD+ => H+ + Lipoylprotein + NADH | cytosol | 1.8.1.4 | (HMPREF0776_RS01670 and unknown gene) or (HMPREF0776_RS01670 and HMPREF0776_RS05425 and HMPREF0776_RS05430) | -
glycine C-acetyltransferase irreversible | Acetyl-CoA + Glycine => L-2-amino-3-oxobutanoic acid + CoA | cytosol | - | HMPREF0776_RS00270 | -
L-threonine dehydrogenase | NAD+ + L-threonine => L-2-amino-3-oxobutanoic acid + H+ + NADH | cytosol | 1.1.1.103 | HMPREF0776_RS00285 | -
L-Threonine Deaminase | L-threonine => 2-Oxobutanoate + Ammonium | cytosol | 4.3.1.19 | HMPREF0776_RS04890 or HMPREF0776_RS13320 | -
3-Phospho-D-glycerateNAD+ 2-oxidoreductase | 3-Phospho-D-glycerate + NAD+ <=> 3-phosphonatooxypyruvate(3-) + H+ + NADH | cytosol | 1.1.1.95 | HMPREF0776_RS06365 | -
Phosphoserine Transaminase | 3-phosphonatooxypyruvate(3-) + L-glutamate => 2-Oxoglutarate + O-Phospho-L-serine | cytosol | 2.6.1.52 | HMPREF0776_RS06360 | -
Phosphoserine Phosphatase (L-Serine) | H2O + O-Phospho-L-serine => phosphate + L-serine | cytosol | 3.1.3.3 | HMPREF0776_RS06375 | -

Genes: HMPREF0776_RS04640, HMPREF0776_RS04270, HMPREF0776_RS04635, HMPREF0776_RS09555, HMPREF0776_RS09550, HMPREF0776_RS05425, HMPREF0776_RS05430, HMPREF0776_RS05435, HMPREF0776_RS01670, HMPREF0776_RS00270, HMPREF0776_RS02145, HMPREF0776_RS07965, HMPREF0776_RS04275, HMPREF0776_RS04285, HMPREF0776_RS06365, HMPREF0776_RS06360, HMPREF0776_RS06375, HMPREF0776_RS04215, HMPREF0776_RS00285, HMPREF0776_RS04890, HMPREF0776_RS13320, HMPREF0776_RS04280

Subsystem: Glycine, serine, alanine, and threonine metabolism